Mitochondrial transport - lipids in Homo sapiens
Subsystem of S1SBMLmodel (MolecularBioinformatics/NAD-GSMM), a genome-scale metabolic model of Homo sapiens. It holds 3 reactions and 13 genes.

1. PCFLOPm phosphatidylcholine flippase
   ATP [unknownCompartment1] + H2O [unknownCompartment1] + Phosphatidylcholine [unknownCompartment1] => ADP [unknownCompartment1] + H [unknownCompartment1] + Phosphatidylcholine [unknownCompartment2] + Orthophosphate [unknownCompartment1]
   Genes: (ATP8A1 or ATP8B2 or ATP8B1 or ATP8B4 or ATP9A or ATP9B or ATP10A or ATP10D or ATP11A or ATP11B or ATP11C) and (CDC50A or CDC50B)

2. PSFLIPm phosphatidylserine flippase
   ATP [unknownCompartment1] + H2O [unknownCompartment1] + Phosphatidylserine [unknownCompartment1] => ADP [unknownCompartment1] + H [unknownCompartment1] + Orthophosphate [unknownCompartment1] + Phosphatidylserine [unknownCompartment2]
   Genes: (ATP8A1 or ATP8B2 or ATP8B1 or ATP8B4 or ATP9A or ATP9B or ATP10A or ATP10D or ATP11A or ATP11B or ATP11C) and (CDC50A or CDC50B)

3. PEFLIPm phosphatidylethanolamine flippase
   ATP [unknownCompartment1] + H2O [unknownCompartment1] + Phosphatidylethanolamine [unknownCompartment1] => ADP [unknownCompartment1] + H [unknownCompartment1] + Phosphatidylethanolamine [unknownCompartment2] + Orthophosphate [unknownCompartment1]
   Genes: (ATP8A1 or ATP8B2 or ATP8B1 or ATP8B4 or ATP9A or ATP9B or ATP10A or ATP10D or ATP11A or ATP11B or ATP11C) and (CDC50A or CDC50B)

Genes: ATP8A1, ATP8B2, ATP8B1, ATP8B4, ATP9A, ATP9B, ATP10A, ATP10D, ATP11A, ATP11B, ATP11C, CDC50A, CDC50B